2_gapfilling_blastp (AuReMe/MeneVal): gluconeogenesis III
Organism: an organism or community that the file does not name
9 reactions and 24 genes.

- 2-phospho-D-glycerate ⇌ H2O + phosphoenolpyruvate in the cytosol. Enolase, encoded by (c1971) or (c3344) or (c4920).
- β-D-fructose 1,6-bisphosphate ⇌ glycerone phosphate + D-glyceraldehyde 3-phosphate in the cytosol. Fructose-bisphosphate aldolase class II, encoded by (c3503) or (c4284) or (c2623) or (c4483) or (c2177).
- D-glyceraldehyde 3-phosphate ⇌ glycerone phosphate in the cytosol. Triosephosphate isomerase, encoded by c4871.
- D-glyceraldehyde 3-phosphate + phosphate + NAD+ ⇌ H+ + 3-phospho-D-glyceroyl phosphate + NADH in the cytosol. Glyceraldehyde 3-phosphate dehydrogenase A, encoded by (c2184) or (c1843).
- 3-phospho-D-glycerate + ATP ⇌ 3-phospho-D-glyceroyl phosphate + ADP in the cytosol. Phosphoglycerate kinase, encoded by c3504.
- β-D-fructose 1,6-bisphosphate + H2O → phosphate + β-D-fructofuranose 6-phosphate in the cytosol. Fructose-1,6-bisphosphatase, encoded by (c5329) or (c4877) or (c0843).
- D-glucopyranose 6-phosphate ⇌ β-D-fructofuranose 6-phosphate in the cytosol. Glucose-6-phosphate isomerase, encoded by c4991.
- (S)-malate + NAD+ ⇌ oxaloacetate + NADH + H+ in the cytosol. NAD-dependent malic enzyme, encoded by (c2751) or (c0885) or (c4396) or (c1912) or (c3991).
- 2-phospho-D-glycerate ⇌ 3-phospho-D-glycerate in the cytosol. Probable phosphoglycerate mutase 2, encoded by (c0831) or (c5482) or (c4438).

Genes: c1971, c3344, c4920, c3503, c4284, c2623, c4483, c2177, c5329, c4877, c0843, c2184, c1843, c2751, c0885, c4396, c1912, c3991, c4991, c3504, c0831, c5482, c4438, c4871